Pathway: Bacterial chemotaxis - Lysinibacillus sp. OF-1
KEGG pathway lyo02030
Organism: Lysinibacillus sp. OF-1 (Prokaryotes > Bacteria > Bacilli > Lysinibacillus)
Genes are placed on KEGG's reference pathway by orthology. The organism may not use every step.
Only part of this genome's gene assignments is listed here.
Class: Cellular Processes > Cell motility

[Interactions and regulation (reference wiring, genes placed by orthology)]
Key: -> activation, -| inhibition, => induced expression, =| repressed expression, --- binding, -+- dissociation, ..> indirect effect, -/- lost interaction, ... state change.
NV349_00925 [mcp] group (NV349_00925 [mcp], NV349_01130 [mcp], NV349_07980 [mcp], NV349_08510 [mcp], NV349_08515 [mcp], NV349_12175 [mcp], NV349_15190 [mcp], NV349_19870 [mcp], NV349_21335 [mcp], NV349_22725 [mcp]) -> NV349_05215 [cheA]
the complex of fliY + fliM + fliG ..> the complex of motA + motB

[Genes]
fliG (NV349_05100): flagellar motor switch protein FliG [K02410]
fliM (NV349_05155): flagellar motor switch protein FliM [K02416]
fliY (NV349_05160): flagellar motor switch protein FliN [K02417]
motA (NV349_19765): (GenBank) flagellar motor stator protein MotA [K02556]
motB (NV349_19760): (GenBank) flagellar motor protein MotB [K02557]
NV349_00925: methyl-accepting chemotaxis protein [K03406]
NV349_01130: methyl-accepting chemotaxis protein [K03406]
NV349_07980: methyl-accepting chemotaxis protein [K03406]
NV349_08510: methyl-accepting chemotaxis protein [K03406]
NV349_08515: methyl-accepting chemotaxis protein [K03406]
NV349_12175: methyl-accepting chemotaxis protein [K03406]
NV349_15190: methyl-accepting chemotaxis protein [K03406]
NV349_19870: methyl-accepting chemotaxis protein [K03406]
NV349_21335: methyl-accepting chemotaxis protein [K03406]
NV349_22725: methyl-accepting chemotaxis protein [K03406]
NV349_05215: chemotaxis protein CheA [K03407; EC 2.7.13.3]
